Organism: Homo sapiens
Category: Metabolite Pathway / Metabolic

Summary
A triglyceride (TG, triacylglycerol, TAG, or triacylglyceride) is an ester derived from glycerol and three fatty acids. Triglycerides are the main constituents of body fat in humans and other animals, as well as vegetable fat. They are also present in the blood to enable the bidirectional transference of adipose fat and blood glucose from the liver, and are a major component of human skin oils. (Wikipedia) De novo biosynthesis of triglycerides is also known as the phosphatidic acid pathway, and it is mainly associated with the liver and adipose tissue. All membrane-localized enzymes are coloured dark green in the image. First, dihydroxyacetone phosphate (or glycerone phosphate) from glycolysis is used by the cytosolic enzyme glycerol-3-phosphate dehydrogenase [NAD(+)] to synthesize sn-glycerol 3-phosphate. Second, the mitochondrial outer membrane enzyme glycerol-3-phosphate acyltransferase esterifies an acyl-group to the sn-1 position of sn-glycerol 3-phosphate to form 1-acyl-sn-glycerol 3-phosphate (lysophosphatidic acid or LPA). The next three steps are localized to the endoplasmic reticulum membrane. The enzyme 1-acyl-sn-glycerol-3-phosphate acyltransferase converts LPA into phosphatidic acid (1,2-diacyl-sn-glycerol 3-phosphate) by esterifying an acyl-group to the sn-2 position of the glycerol backbone. Next, magnesium-dependent phosphatidate phosphatase catalyzes the conversion of phosphatidic acid into diacylglycerol. Last, the enzyme diacylglycerol O-acyltransferase synthesizes triacylglycerol from diacylglycerol and a fatty acyl-CoA.

Reactions
1. NADH + Dihydroxyacetone phosphate + Hydrogen Ion => NAD + Glycerol 3-phosphate; enzyme: Glycerol-3-phosphate dehydrogenase [NAD(+)], cytoplasmic (GPD1)
2. Pentadecanoyl-CoA + Glycerol 3-phosphate => Coenzyme A + LPA(15:0/0:0); enzyme: Glycerol-3-phosphate acyltransferase 1, mitochondrial (GPAM)
3. Palmityl-CoA + LPA(15:0/0:0) => Coenzyme A + PA(15:0/16:0); enzyme: 1-acyl-sn-glycerol-3-phosphate acyltransferase alpha (AGPAT1)
4. Water + PA(15:0/16:0) => DG(15:0/16:0/0:0) + Phosphate; enzyme: Phosphatidate phosphatase LPIN1 (LPIN1)
5. DG(15:0/16:0/0:0) + Stearoyl-CoA => Coenzyme A + TG(15:0/16:0/18:0); enzyme: Diacylglycerol O-acyltransferase 1 (DGAT1)

Linked pathways
Glycolysis via Dihydroxyacetone phosphate

Proteins
Glycerol-3-phosphate acyltransferase 1, mitochondrial (GPAM, Q9HCL2); Glycerol-3-phosphate dehydrogenase [NAD(+)], cytoplasmic (GPD1, P21695); 1-acyl-sn-glycerol-3-phosphate acyltransferase alpha (AGPAT1, Q99943); Diacylglycerol O-acyltransferase 1 (DGAT1, O75907); Phosphatidate phosphatase LPIN1 (LPIN1, Q14693)

Metabolites
Coenzyme A; DG(15:0/16:0/0:0); Dihydroxyacetone phosphate; Glycerol 3-phosphate; Hydrogen Ion; LPA(15:0/0:0); NAD; NADH; PA(15:0/16:0); Palmityl-CoA; Pentadecanoyl-CoA; Phosphate; Stearoyl-CoA; TG(15:0/16:0/18:0); Water

References
PMID 18238778, PMID 21873652, PMID 16214399, PMID 8944226, PMID 24549054, PMID 7772607, PMID 14702039, PMID 17974005

Pathway: De Novo Triacylglycerol Biosynthesis TG(15:0/16:0/18:0) (SMP0016977, PW017852)